Kavšček2015 - Genome-scale metabolic model of Yarrowia lipolytica (iMK735) (27410/group-assingment-team-10): GlycolysisGluconeogenesis
Organism: Yarrowia lipolytica CLIB122
24 reactions and 20 genes.

1. enolase, EC 4.2.1.11
   D Glycerate 2 phosphate <-> H2O + Phosphoenolpyruvate  (cytosol)
   Genes: YALI0F16819g

2. pyruvate kinase, EC 2.7.1.40
   ADP + H + Phosphoenolpyruvate -> ATP + Pyruvate  (cytosol)
   Genes: YALI0F09185g

3. D Fructose 1 phosphate D glyceraldehyde 3 phosphate lyase, EC 4.1.2.13
   D Fructose 1 phosphate <-> Dihydroxyacetone phosphate + D Glyceraldehyde  (cytosol)
   Genes: YALI0E26004g

4. fructose bisphosphate aldolase, EC 4.1.2.13
   D Fructose 1 6 bisphosphate <-> Dihydroxyacetone phosphate + Glyceraldehyde 3 phosphate  (cytosol)
   Genes: YALI0E26004g

5. Sedoheptulose 1 7 bisphosphate D glyceraldehyde 3 phosphate lyase, EC 4.1.2.13
   Sedoheptulose 1 7 bisphosphate <-> Dihydroxyacetone phosphate + D Erythrose 4 phosphate  (cytosol)
   Genes: YALI0E26004g

6. triose phosphate isomerase, EC 5.3.1.1
   Dihydroxyacetone phosphate <-> Glyceraldehyde 3 phosphate  (cytosol)
   Genes: YALI0F01584g and YALI0F05214g

7. glyceraldehyde 3 phosphate dehydrogenase, EC 1.2.1.12
   Glyceraldehyde 3 phosphate + Nicotinamide adenine dinucleotide + Phosphate <-> 3 Phospho D glyceroyl phosphate + H + Nicotinamide adenine dinucleotide reduced  (cytosol)
   Genes: YALI0C06369g

8. Diphosphoglyceromutase, EC 5.4.2.11
   3 Phospho D glyceroyl phosphate <-> 2 3 Disphospho D glycerate + H  (cytosol)
   Genes: YALI0B02728g or (YALI0D09229g and YALI0D09229g)

9. phosphoglycerate kinase, EC 2.7.2.3
   3 Phospho D glycerate + ATP <-> 3 Phospho D glyceroyl phosphate + ADP  (cytosol)
   Genes: YALI0D12400g

10. Fructose 2 6 bisphosphate 2 phosphatase, EC 3.1.3.46
   D Fructose 2 6 bisphosphate + H2O -> D Fructose 6 phosphate + Phosphate  (cytosol)
   Genes: YALI0E17633g

11. phosphofructokinase, EC 2.7.1.11
   ATP + D Fructose 6 phosphate -> ADP + D Fructose 1 6 bisphosphate + H  (cytosol)
   Genes: YALI0D16357g

12. fructose bisphosphatase, EC 3.1.3.11
   D Fructose 1 6 bisphosphate + H2O -> D Fructose 6 phosphate + Phosphate  (cytosol)
   Genes: YALI0A15972g

13. glucose 6 phosphate isomerase, EC 5.3.1.9
   D Glucose 6 phosphate <-> D Fructose 6 phosphate  (cytosol)
   Genes: YALI0F07711g

14. Glucokinase, EC 2.7.1.2
   ATP + D Glucose -> ADP + beta D glucose 6 phosphate + H  (cytosol)
   Genes: YALI0E15488g

15. Glucose 6 phosphate isomerase, EC 5.3.1.9
   D Glucose 6 phosphate <-> beta D glucose 6 phosphate  (cytosol)
   Genes: YALI0F07711g

16. Glucose 6 phosphate isomerase, EC 5.3.1.9
   beta D glucose 6 phosphate <-> beta D Fructose 6 phosphate  (cytosol)
   Genes: YALI0F07711g

17. hexokinase D glucoseATP, EC 2.7.1.1
   ATP + D Glucose -> ADP + D Glucose 6 phosphate + H  (cytosol)
   Genes: YALI0B22308g or YALI0E15488g or YALI0E20207g

18. hexokinase D mannoseATP, EC 2.7.1.7
   ATP + D Mannose -> ADP + H + D Mannose 6 phosphate  (cytosol)
   Genes: YALI0B22308g

19. hexokinase D fructoseATP, EC 2.7.1.1
   ATP + D Fructose -> ADP + D Fructose 6 phosphate + H  (cytosol)
   Genes: YALI0B22308g

20. pyruvate dehydrogenase dihydrolipoamide dehydrogenase, EC 1.8.1.4
   Dihydrolipoamide + Nicotinamide adenine dinucleotide -> H + Lipoamide + Nicotinamide adenine dinucleotide reduced  (mitochondria)
   Genes: YALI0D20768g

21. pyruvate dehydrogenase, EC 1.2.4.1
   Coenzyme A + Nicotinamide adenine dinucleotide + Pyruvate -> Acetyl CoA + CO2 + Nicotinamide adenine dinucleotide reduced  (mitochondria)
   Genes: YALI0E27005g and YALI0F20702g

22. Phosphofructokinase, EC 2.7.1.11
   ATP + D Tagatose 6 phosphate -> ADP + H + D Tagatose 1 6 biphosphate  (cytosol)
   Genes: YALI0D16357g

23. phosphofructokinase s7p, EC 2.7.1.11
   ATP + Sedoheptulose 7 phosphate -> ADP + H + Sedoheptulose 1 7 bisphosphate  (cytosol)
   Genes: YALI0D16357g Closed in the default model.

24. phosphoglycerate mutase, EC 5.4.2.1
   D Glycerate 2 phosphate <-> 3 Phospho D glycerate  (cytosol)
   Genes: YALI0B02728g or YALI0D09229g or YALI0D16445g